Transport in Komagataella phaffii GS115 (part 5 of 29)
Subsystem of modelPP_BGL (edkerk/pcSecYeastSpecies), a genome-scale metabolic model of Komagataella phaffii GS115. It holds 6211 reactions and 186 genes.
The model file names no subsystems; reactions are grouped by the subsystem or pathway that their identifiers have in BiGG, VMH, KEGG or MetaCyc, so a group may be only a fragment of its pathway.

1109. PAS c121 0002 M9 ERAD sec Dsk2p Rad23p Png1p Uba1p complex
   PAS_c121_0002_M9_misf_G6 [cytoplasm] -> 2 N-Acetyl-D-glucosamine 1-phosphate [cytoplasm] + 7 D-Mannose [endoplasmic reticulum] + PAS_c121_0002_misfolding [cytoplasm]

1110. PAS_c121_0002_M8_COPII_common_ERGLA_Sec12p_Sar1p_Sec23p_Sec24p_Erv29p COPII formation
   PAS_c121_0002_M8_COP_coated [endoplasmic reticulum] -> PAS_c121_0002_M8_COP_coated [cytoplasm]

1111. PAS_c121_0002_M8_COPII_common_ERGLA_Ypt1p_Uso1p_bug1p_Bet3p_Bet5p_Trs20p_Trs23p_Trs31p_Trs33p COPII fusion
   H2O [cytoplasm] + GTP [cytoplasm] + PAS_c121_0002_M8_COP_coated [cytoplasm] -> H+ [cytoplasm] + Phosphate [cytoplasm] + GDP [cytoplasm] + PAS_c121_0002_M8 [Golgi]

1112. PAS c121 0002 M8 GNG G4 mature GLER COPI formation Arf1p Gea2p Rer1p Erd2p Cop1p Sec26p Sec27p Sec21p Ret2p Sec28p Ret3p
   2 H2O [cytoplasm] + 2 GTP [cytoplasm] + PAS_c121_0002_M8_GNG_G4_mature [Golgi] -> 2 H+ [cytoplasm] + 2 Phosphate [cytoplasm] + 2 GDP [cytoplasm] + PAS_c121_0002_M8_GNG_G4_mature_COPI_G1 [cytoplasm]

1113. PAS c121 0002 M8 GNG G4 mature GLER COPI uncoating and fission Rer1p Ret2p Cop1p Sec27p Sec21p Bet1p
   PAS_c121_0002_M8_GNG_G4_mature_COPI_G1 [cytoplasm] -> PAS_c121_0002_mature [endoplasmic reticulum]

1114. PAS_c121_0002_M8_GNG_G4_mature_GLER3_final demand
   PAS_c121_0002_mature [endoplasmic reticulum] -> PAS_c121_0002_folding [endoplasmic reticulum membrane]

1115. G13MT_no_1_fwd_complex_formation
   PAS_c121_0002_folding [endoplasmic reticulum membrane] -> G13MT_no_1_fwd_complex [cytoplasm]

1116. G16MT_no_1_fwd_complex_formation
   PAS_c121_0002_folding [endoplasmic reticulum membrane] -> G16MT_no_1_fwd_complex [cytoplasm]

1117. PAS_chr1-1_0002_Post_translation_PSTA_sec_BIP_NEFS_complex
   22 H2O [cytoplasm] + 22 ATP [cytoplasm] + PAS_chr1-1_0002_translocate_3 [cytoplasm] -> 22 H+ [cytoplasm] + 22 Phosphate [cytoplasm] + 22 ADP [cytoplasm] + PAS_chr1-1_0002 [endoplasmic reticulum]

1118. PAS_chr1-1_0002_Signal peptidase
   H2O [cytoplasm] + PAS_chr1-1_0002_translocate_3 [cytoplasm] -> PAS_chr1-1_0002 [endoplasmic reticulum] + PAS_chr1-1_0002_sp [endoplasmic reticulum]

1119. PAS_chr1-1_0002_export sp to cytosol
   PAS_chr1-1_0002_sp [endoplasmic reticulum] -> PAS_chr1-1_0002_sp [cytoplasm]

1120. PAS_chr1-1_0002_Survaliancecplx formation of misfoled protein_Yos9p_Hrd1p_Hrd3p
   8 Ubiquitin_for_Transfer [cytoplasm] + PAS_chr1-1_0002_misf_G5 [endoplasmic reticulum] -> 8 Ubiquitin [cytoplasm] + PAS_chr1-1_0002_misf_G6 [cytoplasm]

1121. PAS_chr1-1_0002_COPII_common_ERGLA_Sec12p_Sar1p_Sec23p_Sec24p_Erv29p COPII formation
   PAS_chr1-1_0002_COP_coated [endoplasmic reticulum] -> PAS_chr1-1_0002_COP_coated [cytoplasm]

1122. PAS_chr1-1_0002_COPII_common_ERGLA_Ypt1p_Uso1p_bug1p_Bet3p_Bet5p_Trs20p_Trs23p_Trs31p_Trs33p COPII fusion
   H2O [cytoplasm] + GTP [cytoplasm] + PAS_chr1-1_0002_COP_coated [cytoplasm] -> H+ [cytoplasm] + Phosphate [cytoplasm] + GDP [cytoplasm] + PAS_chr1-1_0002 [Golgi]

1123. PAS chr1-1 0002 mature LDSV Arf1p Sec3p Sec5p Sec6p Sec8p Sec10p Sec15p Exo70p Exo84p Sec4p Chc1p Clc1p
   H2O [cytoplasm] + GTP [cytoplasm] + PAS_chr1-1_0002_mature [Golgi] -> H+ [cytoplasm] + Phosphate [cytoplasm] + GDP [cytoplasm] + PAS_chr1-1_0002_folding [cell envelope]

1124. ATPS_no_1_fwd_complex_formation
   PAS_chr1-1_0002_folding [cell envelope] -> ATPS_no_1_fwd_complex [cytoplasm]

1125. NTP1_no_3_fwd_complex_formation
   PAS_chr1-1_0002_folding [cell envelope] -> NTP1_no_3_fwd_complex [cytoplasm]

1126. PAS_chr1-1_0009 Signal peptidase
   H2O [cytoplasm] + PAS_chr1-1_0009_translocate_3 [cytoplasm] -> PAS_chr1-1_0009 [endoplasmic reticulum] + PAS_chr1-1_0009_sp [endoplasmic reticulum]

1127. PAS_chr1-1_0009_export sp to cytosol
   PAS_chr1-1_0009_sp [endoplasmic reticulum] -> PAS_chr1-1_0009_sp [cytoplasm]

1128. PAS chr1-1 0009 M9 ERADM sec Sbh1p Sss1p Ssh1p Cdc48p Ubx2p Ufd1p Npl4p complex
   8 Ubiquitin_for_Transfer [cytoplasm] + PAS_chr1-1_0009_M9_misf_G5 [endoplasmic reticulum] -> 8 Ubiquitin [cytoplasm] + PAS_chr1-1_0009_M9_misf_G6 [cytoplasm]

1129. PAS chr1-1 0009 M9 ERAD sec Dsk2p Rad23p Png1p Uba1p complex
   PAS_chr1-1_0009_M9_misf_G6 [cytoplasm] -> 4 N-Acetyl-D-glucosamine 1-phosphate [cytoplasm] + 14 D-Mannose [endoplasmic reticulum] + PAS_chr1-1_0009_misfolding [cytoplasm]

1130. PAS_chr1-1_0009_M8_COPII_common_ERGLA_Sec12p_Sar1p_Sec23p_Sec24p_Erv29p COPII formation
   PAS_chr1-1_0009_M8_COP_coated [endoplasmic reticulum] -> PAS_chr1-1_0009_M8_COP_coated [cytoplasm]

1131. PAS_chr1-1_0009_M8_COPII_common_ERGLA_Ypt1p_Uso1p_bug1p_Bet3p_Bet5p_Trs20p_Trs23p_Trs31p_Trs33p COPII fusion
   H2O [cytoplasm] + GTP [cytoplasm] + PAS_chr1-1_0009_M8_COP_coated [cytoplasm] -> H+ [cytoplasm] + Phosphate [cytoplasm] + GDP [cytoplasm] + PAS_chr1-1_0009_M8 [Golgi]

1132. PAS chr1-1 0009 M8 GNG G4 mature GLER COPI formation Arf1p Gea2p Rer1p Erd2p Cop1p Sec26p Sec27p Sec21p Ret2p Sec28p Ret3p
   2 H2O [cytoplasm] + 2 GTP [cytoplasm] + PAS_chr1-1_0009_M8_GNG_G4_mature [Golgi] -> 2 H+ [cytoplasm] + 2 Phosphate [cytoplasm] + 2 GDP [cytoplasm] + PAS_chr1-1_0009_M8_GNG_G4_mature_COPI_G1 [cytoplasm]

1133. PAS chr1-1 0009 M8 GNG G4 mature GLER COPI uncoating and fission Rer1p Ret2p Cop1p Sec27p Sec21p Bet1p
   PAS_chr1-1_0009_M8_GNG_G4_mature_COPI_G1 [cytoplasm] -> PAS_chr1-1_0009_mature [endoplasmic reticulum]

1134. PAS_chr1-1_0009_M8_GNG_G4_mature_GLER3_final demand
   PAS_chr1-1_0009_mature [endoplasmic reticulum] -> PAS_chr1-1_0009_folding [endoplasmic reticulum membrane]

1135. plbpc_ppe2_no_2_fwd_complex_formation
   PAS_chr1-1_0009_folding [endoplasmic reticulum membrane] -> plbpc_ppe2_no_2_fwd_complex [cytoplasm]

1136. LPASE_no_1_fwd_complex_formation
   PAS_chr1-1_0009_folding [endoplasmic reticulum membrane] -> LPASE_no_1_fwd_complex [cytoplasm]

1137. lplipa2_no_2_fwd_complex_formation
   PAS_chr1-1_0009_folding [endoplasmic reticulum membrane] -> lplipa2_no_2_fwd_complex [cytoplasm]

1138. PAS_chr1-1_0013_Post_translation_PSTA_sec_BIP_NEFS_complex
   14 H2O [cytoplasm] + 14 ATP [cytoplasm] + PAS_chr1-1_0013_translocate_3 [cytoplasm] -> 14 H+ [cytoplasm] + 14 Phosphate [cytoplasm] + 14 ADP [cytoplasm] + PAS_chr1-1_0013 [endoplasmic reticulum]

1139. PAS_chr1-1_0013_Signal peptidase
   H2O [cytoplasm] + PAS_chr1-1_0013_translocate_3 [cytoplasm] -> PAS_chr1-1_0013 [endoplasmic reticulum] + PAS_chr1-1_0013_sp [endoplasmic reticulum]

1140. PAS_chr1-1_0013_export sp to cytosol
   PAS_chr1-1_0013_sp [endoplasmic reticulum] -> PAS_chr1-1_0013_sp [cytoplasm]

1141. PAS_chr1-1_0013_ERADM_sec_Sbh1p_Sss1p_Ssh1p_Cdc48p_Ubx2p_Ufd1p_Npl4p_complex
   8 Ubiquitin_for_Transfer [cytoplasm] + PAS_chr1-1_0013_misf_G5 [endoplasmic reticulum] -> 8 Ubiquitin [cytoplasm] + PAS_chr1-1_0013_misf_G6 [cytoplasm]

1142. PAS_chr1-1_0013_COPII_common_ERGLA_Sec12p_Sar1p_Sec23p_Sec24p_Erv29p COPII formation
   PAS_chr1-1_0013_COP_coated [endoplasmic reticulum] -> PAS_chr1-1_0013_COP_coated [cytoplasm]

1143. PAS_chr1-1_0013_COPII_common_ERGLA_Ypt1p_Uso1p_bug1p_Bet3p_Bet5p_Trs20p_Trs23p_Trs31p_Trs33p COPII fusion
   H2O [cytoplasm] + GTP [cytoplasm] + PAS_chr1-1_0013_COP_coated [cytoplasm] -> H+ [cytoplasm] + Phosphate [cytoplasm] + GDP [cytoplasm] + PAS_chr1-1_0013 [Golgi]

1144. PAS chr1-1 0013 mature GLER COPI formation Arf1p Gea2p Rer1p Erd2p Cop1p Sec26p Sec27p Sec21p Ret2p Sec28p Ret3p
   2 H2O [cytoplasm] + 2 GTP [cytoplasm] + PAS_chr1-1_0013_mature [Golgi] -> 2 H+ [cytoplasm] + 2 Phosphate [cytoplasm] + 2 GDP [cytoplasm] + PAS_chr1-1_0013_mature_COPI_G1 [cytoplasm]

1145. PAS chr1-1 0013 mature GLER COPI uncoating and fission Rer1p Ret2p Cop1p Sec27p Sec21p Bet1p
   PAS_chr1-1_0013_mature_COPI_G1 [cytoplasm] -> PAS_chr1-1_0013_mature [endoplasmic reticulum]

1146. PAS_chr1-1_0013_mature_GLER3_final demand
   PAS_chr1-1_0013_mature [endoplasmic reticulum] -> PAS_chr1-1_0013_folding [endoplasmic reticulum membrane]

1147. CER8DS16_no_1_fwd_complex_formation
   PAS_chr1-1_0013_folding [endoplasmic reticulum membrane] -> CER8DS16_no_1_fwd_complex [cytoplasm]

1148. CER8DS18_no_1_fwd_complex_formation
   PAS_chr1-1_0013_folding [endoplasmic reticulum membrane] -> CER8DS18_no_1_fwd_complex [cytoplasm]

1149. CER8DS2d16_no_1_fwd_complex_formation
   PAS_chr1-1_0013_folding [endoplasmic reticulum membrane] -> CER8DS2d16_no_1_fwd_complex [cytoplasm]

1150. CER8DS2d18_no_1_fwd_complex_formation
   PAS_chr1-1_0013_folding [endoplasmic reticulum membrane] -> CER8DS2d18_no_1_fwd_complex [cytoplasm]

1151. PAS_chr1-1_0028_Post_translation_PSTA_sec_BIP_NEFS_complex
   13 H2O [cytoplasm] + 13 ATP [cytoplasm] + PAS_chr1-1_0028_translocate_3 [cytoplasm] -> 13 H+ [cytoplasm] + 13 Phosphate [cytoplasm] + 13 ADP [cytoplasm] + PAS_chr1-1_0028 [endoplasmic reticulum]

1152. PAS_chr1-1_0028_Signal peptidase
   H2O [cytoplasm] + PAS_chr1-1_0028_translocate_3 [cytoplasm] -> PAS_chr1-1_0028 [endoplasmic reticulum] + PAS_chr1-1_0028_sp [endoplasmic reticulum]

1153. PAS_chr1-1_0028_export sp to cytosol
   PAS_chr1-1_0028_sp [endoplasmic reticulum] -> PAS_chr1-1_0028_sp [cytoplasm]

1154. PAS_chr1-1_0028_Survaliancecplx formation of misfoled protein_Yos9p_Hrd1p_Hrd3p
   8 Ubiquitin_for_Transfer [cytoplasm] + PAS_chr1-1_0028_misf_G5 [endoplasmic reticulum] -> 8 Ubiquitin [cytoplasm] + PAS_chr1-1_0028_misf_G6 [cytoplasm]

1155. PAS_chr1-1_0028_COPII_common_ERGLA_Sec12p_Sar1p_Sec23p_Sec24p_Erv29p COPII formation
   PAS_chr1-1_0028_COP_coated [endoplasmic reticulum] -> PAS_chr1-1_0028_COP_coated [cytoplasm]

1156. PAS_chr1-1_0028_COPII_common_ERGLA_Ypt1p_Uso1p_bug1p_Bet3p_Bet5p_Trs20p_Trs23p_Trs31p_Trs33p COPII fusion
   H2O [cytoplasm] + GTP [cytoplasm] + PAS_chr1-1_0028_COP_coated [cytoplasm] -> H+ [cytoplasm] + Phosphate [cytoplasm] + GDP [cytoplasm] + PAS_chr1-1_0028 [Golgi]

1157. PAS_chr1-1_0028_mature_Direct vacuol transit pathway_Apl6p_Aps3p_Apm3p_Apl5p_Vam3p_Clc1p_Chc1p_Arf1p_Swa2p_Vps1p
   4 H2O [cytoplasm] + 4 GTP [cytoplasm] + PAS_chr1-1_0028_mature [Golgi] -> 4 H+ [cytoplasm] + 4 Phosphate [cytoplasm] + 4 GDP [cytoplasm] + PAS_chr1-1_0028_folding [vacuolar membrane]

1158. GALt2_no_2_fwd_complex_formation
   PAS_chr1-1_0028_folding [vacuolar membrane] -> GALt2_no_2_fwd_complex [cytoplasm]

1159. GLCt1_no_2_fwd_complex_formation
   PAS_chr1-1_0028_folding [vacuolar membrane] -> GLCt1_no_2_fwd_complex [cytoplasm]

1160. GLUt2r_no_5_fwd_complex_formation
   PAS_chr1-1_0028_folding [vacuolar membrane] -> GLUt2r_no_5_fwd_complex [cytoplasm]

1161. GLUt2r_no_5_rvs_complex_formation
   PAS_chr1-1_0028_folding [vacuolar membrane] -> GLUt2r_no_5_rvs_complex [cytoplasm]

1162. PAS_chr1-1_0030_Post_translation_PSTA_sec_BIP_NEFS_complex
   15 H2O [cytoplasm] + 15 ATP [cytoplasm] + PAS_chr1-1_0030_translocate_3 [cytoplasm] -> 15 H+ [cytoplasm] + 15 Phosphate [cytoplasm] + 15 ADP [cytoplasm] + PAS_chr1-1_0030 [endoplasmic reticulum]

1163. PAS_chr1-1_0030_Signal peptidase
   H2O [cytoplasm] + PAS_chr1-1_0030_translocate_3 [cytoplasm] -> PAS_chr1-1_0030 [endoplasmic reticulum] + PAS_chr1-1_0030_sp [endoplasmic reticulum]

1164. PAS_chr1-1_0030_export sp to cytosol
   PAS_chr1-1_0030_sp [endoplasmic reticulum] -> PAS_chr1-1_0030_sp [cytoplasm]

1165. PAS_chr1-1_0030_M9_Survaliancecplx formation of misfoled protein_Yos9p_Hrd1p_Hrd3p
   8 Ubiquitin_for_Transfer [cytoplasm] + PAS_chr1-1_0030_M9_misf_G5 [endoplasmic reticulum] -> 8 Ubiquitin [cytoplasm] + PAS_chr1-1_0030_M9_misf_G6 [cytoplasm]

1166. PAS chr1-1 0030 M9 ERAD sec Dsk2p Rad23p Png1p Uba1p complex
   PAS_chr1-1_0030_M9_misf_G6 [cytoplasm] -> 2 N-Acetyl-D-glucosamine 1-phosphate [cytoplasm] + 7 D-Mannose [endoplasmic reticulum] + PAS_chr1-1_0030_misfolding [cytoplasm]

1167. PAS_chr1-1_0030_M8_COPII_common_ERGLA_Sec12p_Sar1p_Sec23p_Sec24p_Erv29p COPII formation
   PAS_chr1-1_0030_M8_COP_coated [endoplasmic reticulum] -> PAS_chr1-1_0030_M8_COP_coated [cytoplasm]

1168. PAS_chr1-1_0030_M8_COPII_common_ERGLA_Ypt1p_Uso1p_bug1p_Bet3p_Bet5p_Trs20p_Trs23p_Trs31p_Trs33p COPII fusion
   H2O [cytoplasm] + GTP [cytoplasm] + PAS_chr1-1_0030_M8_COP_coated [cytoplasm] -> H+ [cytoplasm] + Phosphate [cytoplasm] + GDP [cytoplasm] + PAS_chr1-1_0030_M8 [Golgi]

1169. PAS chr1-1 0030 M8 GNG G4 mature LDSV Arf1p Sec3p Sec5p Sec6p Sec8p Sec10p Sec15p Exo70p Exo84p Sec4p Chc1p Clc1p
   H2O [cytoplasm] + GTP [cytoplasm] + PAS_chr1-1_0030_M8_GNG_G4_mature [Golgi] -> H+ [cytoplasm] + Phosphate [cytoplasm] + GDP [cytoplasm] + PAS_chr1-1_0030_folding [cell envelope]

1170. ALAt2r_no_4_fwd_complex_formation
   PAS_chr1-1_0030_folding [cell envelope] -> ALAt2r_no_4_fwd_complex [cytoplasm]

1171. ALAt2r_no_4_rvs_complex_formation
   PAS_chr1-1_0030_folding [cell envelope] -> ALAt2r_no_4_rvs_complex [cytoplasm]

1172. ARGt2r_no_2_fwd_complex_formation
   PAS_chr1-1_0030_folding [cell envelope] -> ARGt2r_no_2_fwd_complex [cytoplasm]

1173. ARGt2r_no_2_rvs_complex_formation
   PAS_chr1-1_0030_folding [cell envelope] -> ARGt2r_no_2_rvs_complex [cytoplasm]

1174. ASNt2r_no_4_fwd_complex_formation
   PAS_chr1-1_0030_folding [cell envelope] -> ASNt2r_no_4_fwd_complex [cytoplasm]

1175. ASNt2r_no_4_rvs_complex_formation
   PAS_chr1-1_0030_folding [cell envelope] -> ASNt2r_no_4_rvs_complex [cytoplasm]

1176. ASPt2r_no_3_fwd_complex_formation
   PAS_chr1-1_0030_folding [cell envelope] -> ASPt2r_no_3_fwd_complex [cytoplasm]

1177. ASPt2r_no_3_rvs_complex_formation
   PAS_chr1-1_0030_folding [cell envelope] -> ASPt2r_no_3_rvs_complex [cytoplasm]

1178. CYSt2r_no_3_fwd_complex_formation
   PAS_chr1-1_0030_folding [cell envelope] -> CYSt2r_no_3_fwd_complex [cytoplasm]

1179. CYSt2r_no_3_rvs_complex_formation
   PAS_chr1-1_0030_folding [cell envelope] -> CYSt2r_no_3_rvs_complex [cytoplasm]

1180. GLNt2r_no_4_fwd_complex_formation
   PAS_chr1-1_0030_folding [cell envelope] -> GLNt2r_no_4_fwd_complex [cytoplasm]

1181. GLNt2r_no_4_rvs_complex_formation
   PAS_chr1-1_0030_folding [cell envelope] -> GLNt2r_no_4_rvs_complex [cytoplasm]

1182. GLUt2r_no_4_fwd_complex_formation
   PAS_chr1-1_0030_folding [cell envelope] -> GLUt2r_no_4_fwd_complex [cytoplasm]

1183. GLUt2r_no_4_rvs_complex_formation
   PAS_chr1-1_0030_folding [cell envelope] -> GLUt2r_no_4_rvs_complex [cytoplasm]

1184. GLYt2r_no_4_fwd_complex_formation
   PAS_chr1-1_0030_folding [cell envelope] -> GLYt2r_no_4_fwd_complex [cytoplasm]

1185. GLYt2r_no_4_rvs_complex_formation
   PAS_chr1-1_0030_folding [cell envelope] -> GLYt2r_no_4_rvs_complex [cytoplasm]

1186. HISt2r_no_3_fwd_complex_formation
   PAS_chr1-1_0030_folding [cell envelope] -> HISt2r_no_3_fwd_complex [cytoplasm]

1187. HISt2r_no_3_rvs_complex_formation
   PAS_chr1-1_0030_folding [cell envelope] -> HISt2r_no_3_rvs_complex [cytoplasm]

1188. ILEt2r_no_2_fwd_complex_formation
   PAS_chr1-1_0030_folding [cell envelope] -> ILEt2r_no_2_fwd_complex [cytoplasm]

1189. ILEt2r_no_2_rvs_complex_formation
   PAS_chr1-1_0030_folding [cell envelope] -> ILEt2r_no_2_rvs_complex [cytoplasm]

1190. LEUt2r_no_3_fwd_complex_formation
   PAS_chr1-1_0030_folding [cell envelope] -> LEUt2r_no_3_fwd_complex [cytoplasm]

1191. LEUt2r_no_3_rvs_complex_formation
   PAS_chr1-1_0030_folding [cell envelope] -> LEUt2r_no_3_rvs_complex [cytoplasm]

1192. LYSt2r_no_1_fwd_complex_formation
   PAS_chr1-1_0030_folding [cell envelope] -> LYSt2r_no_1_fwd_complex [cytoplasm]

1193. LYSt2r_no_1_rvs_complex_formation
   PAS_chr1-1_0030_folding [cell envelope] -> LYSt2r_no_1_rvs_complex [cytoplasm]

1194. METt2r_no_5_fwd_complex_formation
   PAS_chr1-1_0030_folding [cell envelope] -> METt2r_no_5_fwd_complex [cytoplasm]

1195. METt2r_no_5_rvs_complex_formation
   PAS_chr1-1_0030_folding [cell envelope] -> METt2r_no_5_rvs_complex [cytoplasm]

1196. ORNt2r_no_1_fwd_complex_formation
   PAS_chr1-1_0030_folding [cell envelope] -> ORNt2r_no_1_fwd_complex [cytoplasm]

1197. ORNt2r_no_1_rvs_complex_formation
   PAS_chr1-1_0030_folding [cell envelope] -> ORNt2r_no_1_rvs_complex [cytoplasm]

1198. PHEt2r_no_2_fwd_complex_formation
   PAS_chr1-1_0030_folding [cell envelope] -> PHEt2r_no_2_fwd_complex [cytoplasm]

1199. PHEt2r_no_2_rvs_complex_formation
   PAS_chr1-1_0030_folding [cell envelope] -> PHEt2r_no_2_rvs_complex [cytoplasm]

1200. PROt2r_no_2_fwd_complex_formation
   PAS_chr1-1_0030_folding [cell envelope] -> PROt2r_no_2_fwd_complex [cytoplasm]

1201. PROt2r_no_2_rvs_complex_formation
   PAS_chr1-1_0030_folding [cell envelope] -> PROt2r_no_2_rvs_complex [cytoplasm]

1202. SERt2r_no_5_fwd_complex_formation
   PAS_chr1-1_0030_folding [cell envelope] -> SERt2r_no_5_fwd_complex [cytoplasm]

1203. SERt2r_no_5_rvs_complex_formation
   PAS_chr1-1_0030_folding [cell envelope] -> SERt2r_no_5_rvs_complex [cytoplasm]

1204. THRt2r_no_3_fwd_complex_formation
   PAS_chr1-1_0030_folding [cell envelope] -> THRt2r_no_3_fwd_complex [cytoplasm]

1205. THRt2r_no_3_rvs_complex_formation
   PAS_chr1-1_0030_folding [cell envelope] -> THRt2r_no_3_rvs_complex [cytoplasm]

1206. TRPt2r_no_2_fwd_complex_formation
   PAS_chr1-1_0030_folding [cell envelope] -> TRPt2r_no_2_fwd_complex [cytoplasm]

1207. TRPt2r_no_2_rvs_complex_formation
   PAS_chr1-1_0030_folding [cell envelope] -> TRPt2r_no_2_rvs_complex [cytoplasm]

1208. TYRt2r_no_2_fwd_complex_formation
   PAS_chr1-1_0030_folding [cell envelope] -> TYRt2r_no_2_fwd_complex [cytoplasm]

1209. TYRt2r_no_2_rvs_complex_formation
   PAS_chr1-1_0030_folding [cell envelope] -> TYRt2r_no_2_rvs_complex [cytoplasm]

1210. VALt2r_no_2_fwd_complex_formation
   PAS_chr1-1_0030_folding [cell envelope] -> VALt2r_no_2_fwd_complex [cytoplasm]

1211. VALt2r_no_2_rvs_complex_formation
   PAS_chr1-1_0030_folding [cell envelope] -> VALt2r_no_2_rvs_complex [cytoplasm]

1212. PAS_chr1-1_0044 Signal peptidase
   H2O [cytoplasm] + PAS_chr1-1_0044_translocate_3 [cytoplasm] -> PAS_chr1-1_0044 [endoplasmic reticulum] + PAS_chr1-1_0044_sp [endoplasmic reticulum]

1213. PAS_chr1-1_0044_export sp to cytosol
   PAS_chr1-1_0044_sp [endoplasmic reticulum] -> PAS_chr1-1_0044_sp [cytoplasm]

1214. PAS chr1-1 0044 OG M1 M9 ERADM sec Sbh1p Sss1p Ssh1p Cdc48p Ubx2p Ufd1p Npl4p complex
   8 Ubiquitin_for_Transfer [cytoplasm] + PAS_chr1-1_0044_OG_M1_M9_misf_G5 [endoplasmic reticulum] -> 8 Ubiquitin [cytoplasm] + PAS_chr1-1_0044_OG_M1_M9_misf_G6 [cytoplasm]

1215. PAS chr1-1 0044 OG M1 M9 ERAD sec Dsk2p Rad23p Png1p Uba1p complex
   PAS_chr1-1_0044_OG_M1_M9_misf_G6 [cytoplasm] -> 2 N-Acetyl-D-glucosamine 1-phosphate [cytoplasm] + 8 D-Mannose [endoplasmic reticulum] + PAS_chr1-1_0044_misfolding [cytoplasm]

1216. PAS_chr1-1_0044_OG_M1_M8_COPII_common_ERGLA_Sec12p_Sar1p_Sec23p_Sec24p_Erv29p COPII formation
   PAS_chr1-1_0044_OG_M1_M8_COP_coated [endoplasmic reticulum] -> PAS_chr1-1_0044_OG_M1_M8_COP_coated [cytoplasm]

1217. PAS_chr1-1_0044_OG_M1_M8_COPII_common_ERGLA_Ypt1p_Uso1p_bug1p_Bet3p_Bet5p_Trs20p_Trs23p_Trs31p_Trs33p COPII fusion
   H2O [cytoplasm] + GTP [cytoplasm] + PAS_chr1-1_0044_OG_M1_M8_COP_coated [cytoplasm] -> H+ [cytoplasm] + Phosphate [cytoplasm] + GDP [cytoplasm] + PAS_chr1-1_0044_OG_M1_M8 [Golgi]

1218. PAS chr1-1 0044 OG M1 M8 GNG G4 GOG G1 mature GLER COPI formation Arf1p Gea2p Rer1p Erd2p Cop1p Sec26p Sec27p Sec21p Ret2p Sec28p Ret3p
   2 H2O [cytoplasm] + 2 GTP [cytoplasm] + PAS_chr1-1_0044_OG_M1_M8_GNG_G4_GOG_G1_mature [Golgi] -> 2 H+ [cytoplasm] + 2 Phosphate [cytoplasm] + 2 GDP [cytoplasm] + PAS_chr1-1_0044_OG_M1_M8_GNG_G4_GOG_G1_mature_COPI_G1 [cytoplasm]

1219. PAS chr1-1 0044 OG M1 M8 GNG G4 GOG G1 mature GLER COPI uncoating and fission Rer1p Ret2p Cop1p Sec27p Sec21p Bet1p
   PAS_chr1-1_0044_OG_M1_M8_GNG_G4_GOG_G1_mature_COPI_G1 [cytoplasm] -> PAS_chr1-1_0044_mature [endoplasmic reticulum]

1220. PAS_chr1-1_0044_OG_M1_M8_GNG_G4_GOG_G1_mature_GLER3_final demand
   PAS_chr1-1_0044_mature [endoplasmic reticulum] -> PAS_chr1-1_0044_folding [endoplasmic reticulum membrane]

1221. ACGPID_no_1_fwd_complex_formation
   PAS_chr1-1_0044_folding [endoplasmic reticulum membrane] -> ACGPID_no_1_fwd_complex [cytoplasm]

1222. Importing PAS_chr1-1_0047 into m
   PAS_chr1-1_0047_peptide [cytoplasm] -> PAS_chr1-1_0047_peptide [mitochondrion]

1223. export PAS_chr1-1_0047 subunit from m
   PAS_chr1-1_0047_subunit [mitochondrion] -> PAS_chr1-1_0047_subunit [cytoplasm]

1224. export PAS_chr1-1_0047 subunit from m
   PAS_chr1-1_0047_subunit [mitochondrion] -> PAS_chr1-1_0047_subunit [cytoplasm]

1225. Importing PAS_chr1-1_0050 into m
   PAS_chr1-1_0050_peptide [cytoplasm] -> PAS_chr1-1_0050_peptide [mitochondrion]

1226. export PAS_chr1-1_0050 subunit from m
   PAS_chr1-1_0050_subunit [mitochondrion] -> PAS_chr1-1_0050_subunit [cytoplasm]

1227. export PAS_chr1-1_0050 subunit from m
   PAS_chr1-1_0050_subunit [mitochondrion] -> PAS_chr1-1_0050_subunit [cytoplasm]

1228. PAS_chr1-1_0063_Post_translation_PSTA_sec_BIP_NEFS_complex
   17 H2O [cytoplasm] + 17 ATP [cytoplasm] + PAS_chr1-1_0063_translocate_3 [cytoplasm] -> 17 H+ [cytoplasm] + 17 Phosphate [cytoplasm] + 17 ADP [cytoplasm] + PAS_chr1-1_0063 [endoplasmic reticulum]

1229. PAS_chr1-1_0063_Signal peptidase
   H2O [cytoplasm] + PAS_chr1-1_0063_translocate_3 [cytoplasm] -> PAS_chr1-1_0063 [endoplasmic reticulum] + PAS_chr1-1_0063_sp [endoplasmic reticulum]

1230. PAS_chr1-1_0063_export sp to cytosol
   PAS_chr1-1_0063_sp [endoplasmic reticulum] -> PAS_chr1-1_0063_sp [cytoplasm]

1231. PAS_chr1-1_0063_ERADM_sec_Sbh1p_Sss1p_Ssh1p_Cdc48p_Ubx2p_Ufd1p_Npl4p_complex
   8 Ubiquitin_for_Transfer [cytoplasm] + PAS_chr1-1_0063_misf_G5 [endoplasmic reticulum] -> 8 Ubiquitin [cytoplasm] + PAS_chr1-1_0063_misf_G6 [cytoplasm]

1232. PAS_chr1-1_0063_COPII_common_ERGLA_Sec12p_Sar1p_Sec23p_Sec24p_Erv29p COPII formation
   PAS_chr1-1_0063_COP_coated [endoplasmic reticulum] -> PAS_chr1-1_0063_COP_coated [cytoplasm]

1233. PAS_chr1-1_0063_COPII_common_ERGLA_Ypt1p_Uso1p_bug1p_Bet3p_Bet5p_Trs20p_Trs23p_Trs31p_Trs33p COPII fusion
   H2O [cytoplasm] + GTP [cytoplasm] + PAS_chr1-1_0063_COP_coated [cytoplasm] -> H+ [cytoplasm] + Phosphate [cytoplasm] + GDP [cytoplasm] + PAS_chr1-1_0063 [Golgi]

1234. PAS chr1-1 0063 mature GLER COPI formation Arf1p Gea2p Rer1p Erd2p Cop1p Sec26p Sec27p Sec21p Ret2p Sec28p Ret3p
   2 H2O [cytoplasm] + 2 GTP [cytoplasm] + PAS_chr1-1_0063_mature [Golgi] -> 2 H+ [cytoplasm] + 2 Phosphate [cytoplasm] + 2 GDP [cytoplasm] + PAS_chr1-1_0063_mature_COPI_G1 [cytoplasm]

1235. PAS chr1-1 0063 mature GLER COPI uncoating and fission Rer1p Ret2p Cop1p Sec27p Sec21p Bet1p
   PAS_chr1-1_0063_mature_COPI_G1 [cytoplasm] -> PAS_chr1-1_0063_mature [endoplasmic reticulum]

1236. PAS_chr1-1_0063_mature_GLER3_final demand
   PAS_chr1-1_0063_mature [endoplasmic reticulum] -> PAS_chr1-1_0063_folding [endoplasmic reticulum membrane]

1237. NTP10_no_1_fwd_complex_formation
   PAS_chr1-1_0063_folding [endoplasmic reticulum membrane] -> NTP10_no_1_fwd_complex [cytoplasm]

1238. NTP5_no_1_fwd_complex_formation
   PAS_chr1-1_0063_folding [endoplasmic reticulum membrane] -> NTP5_no_1_fwd_complex [cytoplasm]

1239. NTP7_no_1_fwd_complex_formation
   PAS_chr1-1_0063_folding [endoplasmic reticulum membrane] -> NTP7_no_1_fwd_complex [cytoplasm]

1240. NTP9_no_1_fwd_complex_formation
   PAS_chr1-1_0063_folding [endoplasmic reticulum membrane] -> NTP9_no_1_fwd_complex [cytoplasm]

1241. NDP11_no_1_fwd_complex_formation
   PAS_chr1-1_0063_folding [endoplasmic reticulum membrane] -> NDP11_no_1_fwd_complex [cytoplasm]

1242. NDP10_no_1_fwd_complex_formation
   PAS_chr1-1_0063_folding [endoplasmic reticulum membrane] -> NDP10_no_1_fwd_complex [cytoplasm]

1243. NDP12_no_1_fwd_complex_formation
   PAS_chr1-1_0063_folding [endoplasmic reticulum membrane] -> NDP12_no_1_fwd_complex [cytoplasm]

1244. NTP4_no_1_fwd_complex_formation
   PAS_chr1-1_0063_folding [endoplasmic reticulum membrane] -> NTP4_no_1_fwd_complex [cytoplasm]

1245. ATPH1_no_1_fwd_complex_formation
   PAS_chr1-1_0063_folding [endoplasmic reticulum membrane] -> ATPH1_no_1_fwd_complex [cytoplasm]

1246. NDP1_no_1_fwd_complex_formation
   PAS_chr1-1_0063_folding [endoplasmic reticulum membrane] -> NDP1_no_1_fwd_complex [cytoplasm]

1247. NDP7_no_1_fwd_complex_formation
   PAS_chr1-1_0063_folding [endoplasmic reticulum membrane] -> NDP7_no_1_fwd_complex [cytoplasm]

1248. GTPH1_no_1_fwd_complex_formation
   PAS_chr1-1_0063_folding [endoplasmic reticulum membrane] -> GTPH1_no_1_fwd_complex [cytoplasm]

1249. NDP3_no_1_fwd_complex_formation
   PAS_chr1-1_0063_folding [endoplasmic reticulum membrane] -> NDP3_no_1_fwd_complex [cytoplasm]

1250. UTPH1_no_1_fwd_complex_formation
   PAS_chr1-1_0063_folding [endoplasmic reticulum membrane] -> UTPH1_no_1_fwd_complex [cytoplasm]

1251. PAS_chr1-1_0069_Post_translation_PSTA_sec_BIP_NEFS_complex
   14 H2O [cytoplasm] + 14 ATP [cytoplasm] + PAS_chr1-1_0069_translocate_3 [cytoplasm] -> 14 H+ [cytoplasm] + 14 Phosphate [cytoplasm] + 14 ADP [cytoplasm] + PAS_chr1-1_0069 [endoplasmic reticulum]

1252. PAS_chr1-1_0069_Signal peptidase
   H2O [cytoplasm] + PAS_chr1-1_0069_translocate_3 [cytoplasm] -> PAS_chr1-1_0069 [endoplasmic reticulum] + PAS_chr1-1_0069_sp [endoplasmic reticulum]

1253. PAS_chr1-1_0069_export sp to cytosol
   PAS_chr1-1_0069_sp [endoplasmic reticulum] -> PAS_chr1-1_0069_sp [cytoplasm]

1254. PAS chr1-1 0069 OG M1 M9 ERADM sec Sbh1p Sss1p Ssh1p Cdc48p Ubx2p Ufd1p Npl4p complex
   8 Ubiquitin_for_Transfer [cytoplasm] + PAS_chr1-1_0069_OG_M1_M9_misf_G5 [endoplasmic reticulum] -> 8 Ubiquitin [cytoplasm] + PAS_chr1-1_0069_OG_M1_M9_misf_G6 [cytoplasm]

1255. PAS chr1-1 0069 OG M1 M9 ERAD sec Dsk2p Rad23p Png1p Uba1p complex
   PAS_chr1-1_0069_OG_M1_M9_misf_G6 [cytoplasm] -> 2 N-Acetyl-D-glucosamine 1-phosphate [cytoplasm] + 8 D-Mannose [endoplasmic reticulum] + PAS_chr1-1_0069_misfolding [cytoplasm]

1256. PAS_chr1-1_0069_OG_M1_M8_COPII_common_ERGLA_Sec12p_Sar1p_Sec23p_Sec24p_Erv29p COPII formation
   PAS_chr1-1_0069_OG_M1_M8_COP_coated [endoplasmic reticulum] -> PAS_chr1-1_0069_OG_M1_M8_COP_coated [cytoplasm]

1257. PAS_chr1-1_0069_OG_M1_M8_COPII_common_ERGLA_Ypt1p_Uso1p_bug1p_Bet3p_Bet5p_Trs20p_Trs23p_Trs31p_Trs33p COPII fusion
   H2O [cytoplasm] + GTP [cytoplasm] + PAS_chr1-1_0069_OG_M1_M8_COP_coated [cytoplasm] -> H+ [cytoplasm] + Phosphate [cytoplasm] + GDP [cytoplasm] + PAS_chr1-1_0069_OG_M1_M8 [Golgi]

1258. PAS chr1-1 0069 OG M1 M8 GNG G4 GOG G1 mature GLER COPI formation Arf1p Gea2p Rer1p Erd2p Cop1p Sec26p Sec27p Sec21p Ret2p Sec28p Ret3p
   2 H2O [cytoplasm] + 2 GTP [cytoplasm] + PAS_chr1-1_0069_OG_M1_M8_GNG_G4_GOG_G1_mature [Golgi] -> 2 H+ [cytoplasm] + 2 Phosphate [cytoplasm] + 2 GDP [cytoplasm] + PAS_chr1-1_0069_OG_M1_M8_GNG_G4_GOG_G1_mature_COPI_G1 [cytoplasm]

1259. PAS chr1-1 0069 OG M1 M8 GNG G4 GOG G1 mature GLER COPI uncoating and fission Rer1p Ret2p Cop1p Sec27p Sec21p Bet1p
   PAS_chr1-1_0069_OG_M1_M8_GNG_G4_GOG_G1_mature_COPI_G1 [cytoplasm] -> PAS_chr1-1_0069_mature [endoplasmic reticulum]

1260. PAS_chr1-1_0069_OG_M1_M8_GNG_G4_GOG_G1_mature_GLER3_final demand
   PAS_chr1-1_0069_mature [endoplasmic reticulum] -> PAS_chr1-1_0069_folding [endoplasmic reticulum membrane]

1261. GLYCt2_no_1_fwd_complex_formation
   PAS_chr1-1_0069_folding [endoplasmic reticulum membrane] -> GLYCt2_no_1_fwd_complex [cytoplasm]

1262. PAS_chr1-1_0081_Post_translation_PSTA_sec_BIP_NEFS_complex
   8 H2O [cytoplasm] + 8 ATP [cytoplasm] + PAS_chr1-1_0081_translocate_3 [cytoplasm] -> 8 H+ [cytoplasm] + 8 Phosphate [cytoplasm] + 8 ADP [cytoplasm] + PAS_chr1-1_0081 [endoplasmic reticulum]

1263. PAS_chr1-1_0081_Signal peptidase
   H2O [cytoplasm] + PAS_chr1-1_0081_translocate_3 [cytoplasm] -> PAS_chr1-1_0081 [endoplasmic reticulum] + PAS_chr1-1_0081_sp [endoplasmic reticulum]

1264. PAS_chr1-1_0081_export sp to cytosol
   PAS_chr1-1_0081_sp [endoplasmic reticulum] -> PAS_chr1-1_0081_sp [cytoplasm]

1265. PAS_chr1-1_0081_Survaliancecplx formation of misfoled protein_Yos9p_Hrd1p_Hrd3p
   8 Ubiquitin_for_Transfer [cytoplasm] + PAS_chr1-1_0081_misf_G5 [endoplasmic reticulum] -> 8 Ubiquitin [cytoplasm] + PAS_chr1-1_0081_misf_G6 [cytoplasm]

1266. PAS_chr1-1_0081_COPII_common_ERGLA_Sec12p_Sar1p_Sec23p_Sec24p_Erv29p COPII formation
   PAS_chr1-1_0081_COP_coated [endoplasmic reticulum] -> PAS_chr1-1_0081_COP_coated [cytoplasm]

1267. PAS_chr1-1_0081_COPII_common_ERGLA_Ypt1p_Uso1p_bug1p_Bet3p_Bet5p_Trs20p_Trs23p_Trs31p_Trs33p COPII fusion
   H2O [cytoplasm] + GTP [cytoplasm] + PAS_chr1-1_0081_COP_coated [cytoplasm] -> H+ [cytoplasm] + Phosphate [cytoplasm] + GDP [cytoplasm] + PAS_chr1-1_0081 [Golgi]

1268. PAS chr1-1 0081 mature transportFromGolgiToOthercompartment
   PAS_chr1-1_0081_mature [Golgi] -> PAS_chr1-1_0081_folding [mitochondrion]

1269. H2Stm_no_1_fwd_complex_formation
   PAS_chr1-1_0081_folding [mitochondrion] -> H2Stm_no_1_fwd_complex [cytoplasm]

1270. H2Stm_no_1_rvs_complex_formation
   PAS_chr1-1_0081_folding [mitochondrion] -> H2Stm_no_1_rvs_complex [cytoplasm]

1271. OAAt2m_no_1_fwd_complex_formation
   PAS_chr1-1_0081_folding [mitochondrion] -> OAAt2m_no_1_fwd_complex [cytoplasm]

1272. PAS_chr1-1_0103 Signal peptidase
   H2O [cytoplasm] + PAS_chr1-1_0103_translocate_3 [cytoplasm] -> PAS_chr1-1_0103 [endoplasmic reticulum] + PAS_chr1-1_0103_sp [endoplasmic reticulum]

1273. PAS_chr1-1_0103_export sp to cytosol
   PAS_chr1-1_0103_sp [endoplasmic reticulum] -> PAS_chr1-1_0103_sp [cytoplasm]

1274. PAS_chr1-1_0103_OG_M1_M9_Survaliancecplx formation of misfoled protein_Yos9p_Hrd1p_Hrd3p
   8 Ubiquitin_for_Transfer [cytoplasm] + PAS_chr1-1_0103_OG_M1_M9_misf_G5 [endoplasmic reticulum] -> 8 Ubiquitin [cytoplasm] + PAS_chr1-1_0103_OG_M1_M9_misf_G6 [cytoplasm]

1275. PAS chr1-1 0103 OG M1 M9 ERAD sec Dsk2p Rad23p Png1p Uba1p complex
   PAS_chr1-1_0103_OG_M1_M9_misf_G6 [cytoplasm] -> 2 N-Acetyl-D-glucosamine 1-phosphate [cytoplasm] + 9 D-Mannose [endoplasmic reticulum] + PAS_chr1-1_0103_misfolding [cytoplasm]

1276. PAS_chr1-1_0103_OG_M1_M8_COPII_common_ERGLA_Sec12p_Sar1p_Sec23p_Sec24p_Erv29p COPII formation
   PAS_chr1-1_0103_OG_M1_M8_COP_coated [endoplasmic reticulum] -> PAS_chr1-1_0103_OG_M1_M8_COP_coated [cytoplasm]

1277. PAS_chr1-1_0103_OG_M1_M8_COPII_common_ERGLA_Ypt1p_Uso1p_Bet3p_Bet5p_Trs20p_Trs23p_Trs31p_Trs33p COPII fusion
   H2O [cytoplasm] + GTP [cytoplasm] + PAS_chr1-1_0103_OG_M1_M8_COP_coated [cytoplasm] -> H+ [cytoplasm] + Phosphate [cytoplasm] + GDP [cytoplasm] + PAS_chr1-1_0103_OG_M1_M8 [Golgi]

1278. PAS chr1-1 0103 OG M1 M8 GNG G4 GOG G1 mature HDSVI Arf1p Pep12p Swa2p Chc1p Clc1p Apl4p Apl2p Apm1p Aps1p
   H2O [cytoplasm] + GTP [cytoplasm] + PAS_chr1-1_0103_OG_M1_M8_GNG_G4_GOG_G1_mature [Golgi] -> H+ [cytoplasm] + Phosphate [cytoplasm] + GDP [cytoplasm] + PAS_chr1-1_0103_OG_M1_M8_GNG_G4_GOG_G1_mature [cell envelope]

1279. PAS chr1-1 0103 OG M1 M8 GNG G4 GOG G1 mature HDSVII Vps1p Chc1p Clc1p
   H2O [cytoplasm] + GTP [cytoplasm] + PAS_chr1-1_0103_OG_M1_M8_GNG_G4_GOG_G1_mature [cell envelope] -> H+ [cytoplasm] + Phosphate [cytoplasm] + GDP [cytoplasm] + PAS_chr1-1_0103_folding [extracellular]

1280. CHTNDA_no_1_fwd_complex_formation
   PAS_chr1-1_0103_folding [extracellular] -> CHTNDA_no_1_fwd_complex [cytoplasm]

1281. CHTNDAe_no_1_fwd_complex_formation
   PAS_chr1-1_0103_folding [extracellular] -> CHTNDAe_no_1_fwd_complex [cytoplasm]

1282. PAS_chr1-1_0117_Post_translation_PSTA_sec_BIP_NEFS_complex
   31 H2O [cytoplasm] + 31 ATP [cytoplasm] + PAS_chr1-1_0117_translocate_3 [cytoplasm] -> 31 H+ [cytoplasm] + 31 Phosphate [cytoplasm] + 31 ADP [cytoplasm] + PAS_chr1-1_0117 [endoplasmic reticulum]

1283. PAS_chr1-1_0117_Signal peptidase
   H2O [cytoplasm] + PAS_chr1-1_0117_translocate_3 [cytoplasm] -> PAS_chr1-1_0117 [endoplasmic reticulum] + PAS_chr1-1_0117_sp [endoplasmic reticulum]

1284. PAS_chr1-1_0117_export sp to cytosol
   PAS_chr1-1_0117_sp [endoplasmic reticulum] -> PAS_chr1-1_0117_sp [cytoplasm]

1285. PAS_chr1-1_0117_Survaliancecplx formation of misfoled protein_Yos9p_Hrd1p_Hrd3p
   8 Ubiquitin_for_Transfer [cytoplasm] + PAS_chr1-1_0117_misf_G5 [endoplasmic reticulum] -> 8 Ubiquitin [cytoplasm] + PAS_chr1-1_0117_misf_G6 [cytoplasm]

1286. PAS_chr1-1_0117_COPII_common_ERGLA_Sec12p_Sar1p_Sec23p_Sec24p_Erv29p COPII formation
   PAS_chr1-1_0117_COP_coated [endoplasmic reticulum] -> PAS_chr1-1_0117_COP_coated [cytoplasm]

1287. PAS_chr1-1_0117_COPII_common_ERGLA_Ypt1p_Uso1p_bug1p_Bet3p_Bet5p_Trs20p_Trs23p_Trs31p_Trs33p COPII fusion
   H2O [cytoplasm] + GTP [cytoplasm] + PAS_chr1-1_0117_COP_coated [cytoplasm] -> H+ [cytoplasm] + Phosphate [cytoplasm] + GDP [cytoplasm] + PAS_chr1-1_0117 [Golgi]

1288. PAS chr1-1 0117 mature LDSV Arf1p Sec3p Sec5p Sec6p Sec8p Sec10p Sec15p Exo70p Exo84p Sec4p Chc1p Clc1p
   H2O [cytoplasm] + GTP [cytoplasm] + PAS_chr1-1_0117_mature [Golgi] -> H+ [cytoplasm] + Phosphate [cytoplasm] + GDP [cytoplasm] + PAS_chr1-1_0117_folding [cell envelope]

1289. NTP1_no_7_fwd_complex_formation
   PAS_chr1-1_0117_folding [cell envelope] -> NTP1_no_7_fwd_complex [cytoplasm]

1290. Importing PAS_chr1-1_0124 into m
   PAS_chr1-1_0124_peptide [cytoplasm] -> PAS_chr1-1_0124_peptide [mitochondrion]

1291. export PAS_chr1-1_0124 subunit from m
   PAS_chr1-1_0124_subunit [mitochondrion] -> PAS_chr1-1_0124_subunit [cytoplasm]

1292. export PAS_chr1-1_0124 subunit from m
   PAS_chr1-1_0124_subunit [mitochondrion] -> PAS_chr1-1_0124_subunit [cytoplasm]

1293. PAS_chr1-1_0127 Signal peptidase
   H2O [cytoplasm] + PAS_chr1-1_0127_translocate_3 [cytoplasm] -> PAS_chr1-1_0127 [endoplasmic reticulum] + PAS_chr1-1_0127_sp [endoplasmic reticulum]

1294. PAS_chr1-1_0127_export sp to cytosol
   PAS_chr1-1_0127_sp [endoplasmic reticulum] -> PAS_chr1-1_0127_sp [cytoplasm]

1295. PAS_chr1-1_0127_M9_Survaliancecplx formation of misfoled protein_Yos9p_Hrd1p_Hrd3p
   8 Ubiquitin_for_Transfer [cytoplasm] + PAS_chr1-1_0127_M9_misf_G5 [endoplasmic reticulum] -> 8 Ubiquitin [cytoplasm] + PAS_chr1-1_0127_M9_misf_G6 [cytoplasm]

1296. PAS chr1-1 0127 M9 ERAD sec Dsk2p Rad23p Png1p Uba1p complex
   PAS_chr1-1_0127_M9_misf_G6 [cytoplasm] -> 2 N-Acetyl-D-glucosamine 1-phosphate [cytoplasm] + 7 D-Mannose [endoplasmic reticulum] + PAS_chr1-1_0127_misfolding [cytoplasm]

1297. PAS_chr1-1_0127_M8_COPII_common_ERGLA_Sec12p_Sar1p_Sec23p_Sec24p_Erv29p COPII formation
   PAS_chr1-1_0127_M8_COP_coated [endoplasmic reticulum] -> PAS_chr1-1_0127_M8_COP_coated [cytoplasm]

1298. PAS_chr1-1_0127_M8_COPII_common_ERGLA_Ypt1p_Uso1p_Bet3p_Bet5p_Trs20p_Trs23p_Trs31p_Trs33p COPII fusion
   H2O [cytoplasm] + GTP [cytoplasm] + PAS_chr1-1_0127_M8_COP_coated [cytoplasm] -> H+ [cytoplasm] + Phosphate [cytoplasm] + GDP [cytoplasm] + PAS_chr1-1_0127_M8 [Golgi]

1299. PAS chr1-1 0127 M8 GNG G4 mature HDSVI Arf1p Pep12p Swa2p Chc1p Clc1p Apl4p Apl2p Apm1p Aps1p
   H2O [cytoplasm] + GTP [cytoplasm] + PAS_chr1-1_0127_M8_GNG_G4_mature [Golgi] -> H+ [cytoplasm] + Phosphate [cytoplasm] + GDP [cytoplasm] + PAS_chr1-1_0127_M8_GNG_G4_mature [cell envelope]

1300. PAS chr1-1 0127 M8 GNG G4 mature HDSVII Vps1p Chc1p Clc1p
   H2O [cytoplasm] + GTP [cytoplasm] + PAS_chr1-1_0127_M8_GNG_G4_mature [cell envelope] -> H+ [cytoplasm] + Phosphate [cytoplasm] + GDP [cytoplasm] + PAS_chr1-1_0127_folding [extracellular]

1301. BBHOX_no_1_fwd_complex_formation
   PAS_chr1-1_0127_folding [extracellular] -> BBHOX_no_1_fwd_complex [cytoplasm]

1302. Importing PAS_chr1-1_0129 into m
   PAS_chr1-1_0129_peptide [cytoplasm] -> PAS_chr1-1_0129_peptide [mitochondrion]

1303. export PAS_chr1-1_0129 subunit from m
   PAS_chr1-1_0129_subunit [mitochondrion] -> PAS_chr1-1_0129_subunit [cytoplasm]

1304. export PAS_chr1-1_0129 subunit from m
   PAS_chr1-1_0129_subunit [mitochondrion] -> PAS_chr1-1_0129_subunit [cytoplasm]

1305. Importing PAS_chr1-1_0155 into n
   PAS_chr1-1_0155_peptide [cytoplasm] -> PAS_chr1-1_0155_peptide [nucleus]

1306. export PAS_chr1-1_0155 subunit from n
   PAS_chr1-1_0155_subunit [nucleus] -> PAS_chr1-1_0155_subunit [cytoplasm]

1307. export PAS_chr1-1_0155 subunit from n
   PAS_chr1-1_0155_subunit [nucleus] -> PAS_chr1-1_0155_subunit [cytoplasm]

1308. PAS_chr1-1_0158_Post_translation_PSTA_sec_BIP_NEFS_complex
   7 H2O [cytoplasm] + 7 ATP [cytoplasm] + PAS_chr1-1_0158_translocate_3 [cytoplasm] -> 7 H+ [cytoplasm] + 7 Phosphate [cytoplasm] + 7 ADP [cytoplasm] + PAS_chr1-1_0158 [endoplasmic reticulum]

1309. PAS_chr1-1_0158_Signal peptidase
   H2O [cytoplasm] + PAS_chr1-1_0158_translocate_3 [cytoplasm] -> PAS_chr1-1_0158 [endoplasmic reticulum] + PAS_chr1-1_0158_sp [endoplasmic reticulum]

1310. PAS_chr1-1_0158_export sp to cytosol
   PAS_chr1-1_0158_sp [endoplasmic reticulum] -> PAS_chr1-1_0158_sp [cytoplasm]

1311. PAS_chr1-1_0158_Survaliancecplx formation of misfoled protein_Yos9p_Hrd1p_Hrd3p
   8 Ubiquitin_for_Transfer [cytoplasm] + PAS_chr1-1_0158_misf_G5 [endoplasmic reticulum] -> 8 Ubiquitin [cytoplasm] + PAS_chr1-1_0158_misf_G6 [cytoplasm]

1312. PAS_chr1-1_0158_COPII_common_ERGLA_Sec12p_Sar1p_Sec23p_Sec24p_Erv29p COPII formation
   PAS_chr1-1_0158_COP_coated [endoplasmic reticulum] -> PAS_chr1-1_0158_COP_coated [cytoplasm]

1313. PAS_chr1-1_0158_COPII_common_ERGLA_Ypt1p_Uso1p_bug1p_Bet3p_Bet5p_Trs20p_Trs23p_Trs31p_Trs33p COPII fusion
   H2O [cytoplasm] + GTP [cytoplasm] + PAS_chr1-1_0158_COP_coated [cytoplasm] -> H+ [cytoplasm] + Phosphate [cytoplasm] + GDP [cytoplasm] + PAS_chr1-1_0158 [Golgi]

1314. PAS chr1-1 0158 mature LDSV Arf1p Sec3p Sec5p Sec6p Sec8p Sec10p Sec15p Exo70p Exo84p Sec4p Chc1p Clc1p
   H2O [cytoplasm] + GTP [cytoplasm] + PAS_chr1-1_0158_mature [Golgi] -> H+ [cytoplasm] + Phosphate [cytoplasm] + GDP [cytoplasm] + PAS_chr1-1_0158_folding [cell envelope]

1315. NH4ti_no_1_fwd_complex_formation
   PAS_chr1-1_0158_folding [cell envelope] -> NH4ti_no_1_fwd_complex [cytoplasm]

1316. Importing PAS_chr1-1_0169 into m
   PAS_chr1-1_0169_peptide [cytoplasm] -> PAS_chr1-1_0169_peptide [mitochondrion]

1317. export PAS_chr1-1_0169 subunit from m
   PAS_chr1-1_0169_subunit [mitochondrion] -> PAS_chr1-1_0169_subunit [cytoplasm]

1318. export PAS_chr1-1_0169 subunit from m
   PAS_chr1-1_0169_subunit [mitochondrion] -> PAS_chr1-1_0169_subunit [cytoplasm]

1319. PAS_chr1-1_0172_Post_translation_PSTA_sec_BIP_NEFS_complex
   3 H2O [cytoplasm] + 3 ATP [cytoplasm] + PAS_chr1-1_0172_translocate_3 [cytoplasm] -> 3 H+ [cytoplasm] + 3 Phosphate [cytoplasm] + 3 ADP [cytoplasm] + PAS_chr1-1_0172 [endoplasmic reticulum]